One subsystem of Bacteroides_carvme_gapfilled_arul (Aruldoss-Immanuel/Community_model), a genome-scale metabolic model of an organism or community that the file does not name: 26 reactions and 40 genes.
The model file names no subsystems; reactions are grouped by the subsystem or pathway that their identifiers have in BiGG, VMH, KEGG or MetaCyc, so a group may be only a fragment of its pathway.

1. Alcohol dehydrogenase (ethanol, NADP), EC 1.1.1.1, 1.1.1.184, 1.1.1.2, 1.1.1.21, 1.1.1.71
   Ethanol + NADP+ <-> Acetaldehyde + H+ + NADPH  (cytosol)
   Genes: QMW86840_1 or QMW87988_1

2. Enolase, EC 4.2.1.11
   D-Glycerate 2-phosphate <-> H2O + Phosphoenolpyruvate  (cytosol)
   Genes: QMW86888_1

3. Pyruvate kinase, EC 2.7.1.40
   ADP + H+ + Phosphoenolpyruvate -> ATP + Pyruvate  (cytosol)
   Genes: QMW85275_1 or QMW85751_1

4. L-lactate dehydrogenase, EC 1.1.1.27
   L-Lactate + NAD+ <-> H+ + NADH + Pyruvate  (cytosol)
   Genes: QMW84956_1

5. Pyruvate dehydrogenase, EC 1.2.1.51, 1.2.4.1, 1.8.1.4, 2.3.1.12
   CoA + NAD+ + Pyruvate -> Acetyl-CoA + CO2 + NADH  (cytosol)
   Genes: QMW85594_1 or QMW87366_1 or (QMW85594_1 and QMW87368_1 and QMW87369_1)

6. Pyruvate-ferredoxin oxidoreductase, EC 1.2.7.1, 1.2.7.11
   CoA + 2 Oxidized ferredoxin + Pyruvate -> Acetyl-CoA + CO2 + 2 Reduced ferredoxin + H+  (cytosol)
   Genes: QMW87384_1 and QMW88712_1

7. Glucose-1-phosphatase, EC 3.1.3.10
   D-Glucose 1-phosphate + H2O -> D-Glucose + Phosphate  (cytosol)
   Genes: QMW85745_1 or QMW87995_1

8. Aldose 1-epimerase (glucose)
   D-Glucose (glc__bD_c) <-> D-Glucose (glc__D_c)  (cytosol)
   Genes: QMW85909_1 or QMW87425_1

9. GalMr_2
   Alpha D-glucose <-> D-Glucose  (cytosol)
   Genes: QMW88728_1

10. Hexokinase (D-glucose:ATP), EC 2.7.1.1, 2.7.1.2
   ATP + D-Glucose -> ADP + D-Glucose 6-phosphate + H+  (cytosol)
   Genes: QMW84881_1 or QMW84939_1 or QMW86963_1 or QMW87483_1 or QMW89043_1

11. Glucose-6-phosphate isomerase, EC 5.3.1.9
   D-Glucose 6-phosphate <-> D-Fructose 6-phosphate  (cytosol)
   Genes: QMW89063_1

12. Glucose 6 phosphate isomerase, EC 5.3.1.9
   Beta D glucose 6 phosphate <-> D-Fructose 6-phosphate  (cytosol)
   Genes: QMW89063_1

13. Phosphofructokinase, EC 2.7.1.11
   ATP + D-Fructose 6-phosphate -> ADP + D-Fructose 1,6-bisphosphate + H+  (cytosol)
   Genes: QMW85749_1 or QMW87364_1 or QMW88115_1 or QMW89001_1

14. Fructose-bisphosphate aldolase, EC 4.1.2.13
   D-Fructose 1,6-bisphosphate <-> Dihydroxyacetone phosphate + Glyceraldehyde 3-phosphate  (cytosol)
   Genes: QMW88119_1 or QMW88658_1

15. Triose-phosphate isomerase, EC 5.3.1.1
   Dihydroxyacetone phosphate <-> Glyceraldehyde 3-phosphate  (cytosol)
   Genes: QMW86291_1 or QMW88638_1

16. Glyceraldehyde-3-phosphate dehydrogenase, EC 1.2.1.12, 1.2.1.59
   Glyceraldehyde 3-phosphate + NAD+ + Phosphate <-> 3-Phospho-D-glyceroyl phosphate + H+ + NADH  (cytosol)
   Genes: QMW86603_1

17. Phosphoglycerate kinase, EC 2.7.2.3
   3-Phospho-D-glycerate + ATP <-> 3-Phospho-D-glyceroyl phosphate + ADP  (cytosol)
   Genes: QMW88638_1

18. Fructose-bisphosphatase, EC 3.1.3.11
   D-Fructose 1,6-bisphosphate + H2O -> D-Fructose 6-phosphate + Phosphate  (cytosol)
   Genes: QMW85745_1 or QMW88230_1

19. Glucose-6-phosphateisomerase,glycosome
   Alpha-D-glucose 6 phosphate <-> D-Fructose 6-phosphate  (cytosol)
   Genes: QMW89063_1

20. Glycine-cleavage complex, EC 1.8.1.4
   Dihydrolipolprotein H2S2X + NAD+ -> H+ + Lipoylprotein S2X + NADH  (cytosol)
   Genes: QMW85594_1 or (QMW85594_1 and QMW87366_1)

21. Glucose-1-phosphate adenylyltransferase, EC 2.7.7.27
   ATP + D-Glucose 1-phosphate + H+ -> ADPglucose + Diphosphate  (cytosol)
   Genes: QMW88687_1

22. Glucokinase/hexokinase (glc-A)
   ATP + Alpha D-glucose -> ADP + Alpha-D-glucose 6 phosphate + H+  (cytosol)
   Genes: QMW87483_1 or QMW89043_1

23. Phosphoglucomutase, EC 5.4.2.2, 5.4.2.5
   D-Glucose 1-phosphate <-> Alpha-D-glucose 6 phosphate  (cytosol)
   Genes: QMW88525_1

24. Phosphoglycerate mutase, EC 5.4.2.1, 5.4.2.11, 5.4.2.12
   D-Glycerate 2-phosphate <-> 3-Phospho-D-glycerate  (cytosol)
   Genes: QMW84854_1 or QMW85808_1 or QMW88118_1 or QMW88627_1

25. 1,4-alpha-glucan branching enzyme (glycogen -> bglycogen), EC 2.4.1.18
   Glycogen C6H10O5 -> Branching glycogen  (cytosol)
   Genes: QMW87800_1

26. Glycogen debranching enzyme (bglycogen -> glycogen), EC 2.4.1.18
   Branching glycogen -> Glycogen C6H10O5  (cytosol)

Subsystem: Glycolysis / Gluconeogenesis